Brevundimonas-naejangsanensis (paromita98/RECONSTRUCTION-OF-GENOME-SCALE-METABOLIC-MODEL): ARGSYN-SUCC-PWY
Organism: Brevundimonas naejangsanensis
5 reactions and 5 genes.

- H2O + 2 ATP + H2CO3 + L-Glutamine → Phosphate + 2 H+ + 2 ADP + Carbamoylphosphate + L-Glutamate in the cytosol. hydrogen-carbonate:L-glutamine amido-ligase (ADP-forming, carbamate-phosphorylating) (EC 6.3.5.5, 2.7.2.9), encoded by NZ_CP032707_1_1582541_1579290 and NZ_CP032707_1_1585996_1587114.
- 2-Oxoglutarate + N2-Succinyl-L-ornithine ⇌ L-Glutamate + N-Succinyl-L-glutamate 5-semialdehyde in the cytosol. N2-succinyl-L-ornithine:2-oxoglutarate 5-aminotransferase (EC 2.6.1.81), encoded by NZ_CP032707_1_861577_860414.
- ATP + L-Aspartate + Citrulline → PPi + 2 H+ + AMP + L-Argininosuccinate in the cytosol. L-Citrulline:L-aspartate ligase (AMP-forming) (EC 6.3.4.5), encoded by NZ_CP032707_1_1149518_1148304.
- L-Argininosuccinate ⇌ Fumarate + L-Arginine in the cytosol. 2-(Nomega-L-arginino)succinate arginine-lyase (fumarate-forming) (EC 4.3.2.1), encoded by NZ_CP032707_1_1429315_1427930.
- NH3 + 2 ATP + H2CO3 → Phosphate + 2 H+ + 2 ADP + Carbamoylphosphate in the cytosol. rxn07456 (EC 6.3.5.5, 2.7.2.9), encoded by NZ_CP032707_1_1582541_1579290 and NZ_CP032707_1_1585996_1587114.